Generic genome-scale metabolic model of Homo sapiens (WalhoutLab/eFPA): Oxidative phosphorylation
Organism: Homo sapiens
10 reactions and 100 genes.

reaction | equation | compartment | EC | gene rule | PMID
HMR_3975 | H2O + PPi → H+ + 2 Pi | endoplasmic reticulum | 3.6.1.1 | LHPP or PPA2 or PRUNE1 or PPA1 | 10542310, 16300924
HMR_3977 | H2O + PPi → H+ + 2 Pi | cytosol | 3.6.1.1 | LHPP or PPA2 or PRUNE1 or PPA1 | 10542310, 16300924
HMR_3979 | H2O + PPi → H+ + 2 Pi | peroxisome | 3.6.1.1 | LHPP or PPA2 or PRUNE1 or PPA1 | 10542310, 16300924
HMR_6911 | FADH2 + ubiquinone ⇌ FAD + ubiquinol | mitochondria | 1.5.5.1 | ETFB or ETFA or SDHC or ETFDH | -
HMR_6912 | H2O + PPi → H+ + 2 Pi | mitochondria | 3.6.1.1 | LHPP or PPA2 or PRUNE1 or PPA1 | 10542310, 16300924
HMR_6916 | ADP [mitochondria] + Pi [mitochondria] + 3 H+ [inner mitochondria] → ATP [mitochondria] + 2 H+ [mitochondria] + H2O [mitochondria] | several | 3.6.1.3, 3.6.1.5, 3.6.3.1, 3.6.3.10, 3.6.3.14, 3.6.3.8, 3.6.3.9, 3.6.4.3, 3.6.4.4, 3.6.4.6, 3.6.4.12, 3.6.4.13 | ATP5F1D and ATP5F1B and ATP5PB and ATP5F1E and ATP5MC2 and ATP5F1A and ATP5MC3 and ATP5PF and ATP5MJ and ATP5MC1 and ATP5F1C and ATP5MG and ATP5PD and ATP5ME and ATP5MK and MT-ATP6 and MT-ATP8 and ATP5MF and ATP5PO | 2687158
HMR_6921 | 5 H+ [mitochondria] + NADH [mitochondria] + ubiquinone [mitochondria] → NAD+ [mitochondria] + ubiquinol [mitochondria] + 4 H+ [inner mitochondria] | several | 1.6.5.3 | NDUFAB1 and NDUFS1 and NDUFB4 and NDUFB2 and NDUFB7 and NDUFC1 and NDUFS8 and NDUFS7 and NDUFB3 and NDUFA8 and NDUFA1 and NDUFA5 and NDUFA10 and NDUFA2 and NDUFB5 and NDUFA9 and NDUFB10 and NDUFS6 and NDUFB11 and NDUFB9 and NDUFC2 and NDUFS2 and NDUFV3 and NDUFS4 and NDUFB6 and NDUFB8 and NDUFV1 and NDUFS5 and NDUFA3 and NDUFA11 and NDUFV2 and NDUFB1 and NDUFA12 and NDUFA6 and NDUFA13 and COXFA4 and MT-ND6 and MT-ND2 and MT-ND5 and MT-ND3 and MT-ND4 and MT-ND1 and MT-ND4L and NDUFS3 | 8443209
HMR_6914 | 4 ferrocytochrome C [mitochondria] + 8 H+ [mitochondria] + O2 [mitochondria] → 4 ferricytochrome C [mitochondria] + 2 H2O [mitochondria] + 4 H+ [inner mitochondria] | several | 1.9.3.1 | COX6A1 and COX7A2 and COX6B1 and COX7C and COX4I2 and COX4I1 and COX7B and COX5B and COX6A2 and COX6B2 and COX7A1 and COX6C and COX7B2 and COX8A and COX5A and COX8C and MT-CO2 and MT-CO1 and MT-CO3 | 3030416
HMR_6918 | 2 ferricytochrome C [mitochondria] + 2 H+ [mitochondria] + ubiquinol [mitochondria] → 2 ferrocytochrome C [mitochondria] + ubiquinone [mitochondria] + 4 H+ [inner mitochondria] | several | 1.10.2.2 | UQCRC1 and UQCR11 and UQCRC2 and UQCRB and UQCRQ and UQCRFS1 and UQCRH and CYC1 and UQCR10 and MT-CYB | 459885
CYOOm3i | 4 ferrocytochrome C [mitochondria] + 7.92 H+ [mitochondria] + O2 [mitochondria] → 4 ferricytochrome C [mitochondria] + 1.96 H2O [mitochondria] + 0.02 O2- [mitochondria] + 4 H+ [inner mitochondria] | several | - | COX6A1 and COX7A2 and COX6B1 and COX7C and COX4I2 and COX4I1 and COX7B and COX5B and COX6A2 and COX6B2 and COX7A1 and COX6C and COX7B2 and COX8A and COX5A and COX8C and MT-CO2 and MT-CO1 and MT-CO3 | -

Genes: LHPP, PPA2, PRUNE1, PPA1, ETFB, ETFA, SDHC, ETFDH, COX6A1, COX7A2, COX6B1, COX7C, COX4I2, COX4I1, COX7B, COX5B, COX6A2, COX6B2, COX7A1, COX6C, COX7B2, COX8A, COX5A, COX8C, MT-CO2, MT-CO1, MT-CO3, ATP5F1D, ATP5F1B, ATP5PB, ATP5F1E, ATP5MC2, ATP5F1A, ATP5MC3, ATP5PF, ATP5MJ, ATP5MC1, ATP5F1C, ATP5MG, ATP5PD, ATP5ME, ATP5MK, MT-ATP6, MT-ATP8, ATP5MF, ATP5PO, UQCRC1, UQCR11, UQCRC2, UQCRB, UQCRQ, UQCRFS1, UQCRH, CYC1, UQCR10, MT-CYB, NDUFAB1, NDUFS1, NDUFB4, NDUFB2, NDUFB7, NDUFC1, NDUFS8, NDUFS7, NDUFB3, NDUFA8, NDUFA1, NDUFA5, NDUFA10, NDUFA2, NDUFB5, NDUFA9, NDUFB10, NDUFS6, NDUFB11, NDUFB9, NDUFC2, NDUFS2, NDUFV3, NDUFS4, NDUFB6, NDUFB8, NDUFV1, NDUFS5, NDUFA3, NDUFA11, NDUFV2, NDUFB1, NDUFA12, NDUFA6, NDUFA13, COXFA4, MT-ND6, MT-ND2, MT-ND5, MT-ND3, MT-ND4, MT-ND1, MT-ND4L, NDUFS3